Pathway: Carbon metabolism - Lactobacillus mulieris
KEGG pathway lmul01200
Organism: Lactobacillus mulieris (Prokaryotes > Bacteria > Bacilli > Lactobacillus)
Derived from the reference map by orthology, which does not show that the pathway is active here.
Only part of this genome's gene assignments is listed here.
Class: Pathway map

Carbon metabolism is the most basic aspect of life. This map presents an overall view of central carbon metabolism, where the number of carbons is shown for each compound denoted by a circle, excluding a cofactor (CoA, CoM, THF, or THMPT) that is replaced by an asterisk. The map contains carbon utilization pathways of glycolysis (map00010), pentose phosphate pathway (map00030), and citrate cycle (map00020), and six known carbon fixation pathways (map00710 and map00720) as well as some pathways of methane metabolism (map00680). The six carbon fixation pathways are: (1) reductive pentose phosphate cycle (Calvin cycle) in plants and cyanobacteria that perform oxygenic photosynthesis, (2) reductive citrate cycle in photosynthetic green sulfur bacteria and some chemolithoautotrophs, (3) 3-hydroxypropionate bi-cycle in photosynthetic green nonsulfur bacteria, two variants of 4-hydroxybutyrate pathways in Crenarchaeota called (4) hydroxypropionate-hydroxybutyrate cycle and (5) dicarboxylate-hydroxybutyrate cycle, and (6) reductive acetyl-CoA pathway in methanogenic bacteria.

## Glycolysis (Embden-Meyerhof pathway), glucose => pyruvate (module M00001, partly present)
(1) alpha-D-Glucose => alpha-D-Glucose 6-phosphate. Reaction R01786 or R02189 or R09085.
(2) alpha-D-Glucose 6-phosphate <=> D-Fructose 6-phosphate (R13199, EC 5.3.1.9). Catalysed by glucose-6-phosphate isomerase: PUW59_02935.
(3) D-Fructose 6-phosphate => D-Fructose 1,6-bisphosphate. ATP + D-Fructose 6-phosphate <=> ADP + D-Fructose 1,6-bisphosphate (R00756, EC 2.7.1.11). Catalysed by 6-phosphofructokinase 1: pfkA (PUW59_03555).
(4) D-Fructose 1,6-bisphosphate <=> Glycerone phosphate + D-Glyceraldehyde 3-phosphate (R01068, EC 4.1.2.13). Catalysed by fructose-bisphosphate aldolase, class II: PUW59_02065.
(5) Glycerone phosphate <=> D-Glyceraldehyde 3-phosphate. D-Glyceraldehyde 3-phosphate <=> Glycerone phosphate (R01015, EC 5.3.1.1). Catalysed by triosephosphate isomerase (TIM): tpiA (PUW59_06585).
(6) D-Glyceraldehyde 3-phosphate <=> 3-Phospho-D-glyceroyl phosphate. D-Glyceraldehyde 3-phosphate + Orthophosphate + NAD+ <=> 3-Phospho-D-glyceroyl phosphate + NADH + H+ (R01061, EC 1.2.1.12). Catalysed by glyceraldehyde 3-phosphate dehydrogenase (phosphorylating): gap (PUW59_06595).
(7) 3-Phospho-D-glyceroyl phosphate <=> 3-Phospho-D-glycerate. ATP + 3-Phospho-D-glycerate <=> ADP + 3-Phospho-D-glyceroyl phosphate (R01512, EC 2.7.2.3). Catalysed by phosphoglycerate kinase: PUW59_06590.
(8) 3-Phospho-D-glycerate <=> 2-Phospho-D-glycerate. 2-Phospho-D-glycerate <=> 3-Phospho-D-glycerate (R01518, EC 5.4.2.11). Catalysed by 2,3-bisphosphoglycerate-dependent phosphoglycerate mutase: PUW59_07815, PUW59_08520.
(9) 2-Phospho-D-glycerate <=> Phosphoenolpyruvate. Reaction R00658.
(10) Phosphoenolpyruvate => Pyruvate. ATP + Pyruvate <=> ADP + Phosphoenolpyruvate (R00200, EC 2.7.1.40). Catalysed by pyruvate kinase: pyk (PUW59_03560).

## Reductive pentose phosphate cycle (Calvin cycle) (module M00165, partly present)
(1) CO2 + D-Ribulose 1,5-bisphosphate => 3-Phospho-D-glycerate. Reaction R00024.
(2) 3-Phospho-D-glycerate <=> 3-Phospho-D-glyceroyl phosphate. Reaction R01512 (PUW59_06590), as in step 7 of module M00001.
(3) 3-Phospho-D-glyceroyl phosphate <=> D-Glyceraldehyde 3-phosphate. Reaction R01061 (gap), as in step 6 of module M00001.
(4) D-Glyceraldehyde 3-phosphate <=> Glycerone phosphate. Reaction R01015 (tpiA), as in step 5 of module M00001.
(5) D-Glyceraldehyde 3-phosphate + Glycerone phosphate <=> D-Fructose 1,6-bisphosphate. Reaction R01068 (PUW59_02065), as in step 4 of module M00001.
(6) D-Fructose 1,6-bisphosphate => D-Fructose 6-phosphate. Reaction R00762.
(7) D-Fructose 6-phosphate + D-Glyceraldehyde 3-phosphate <=> D-Erythrose 4-phosphate + D-Xylulose 5-phosphate. Reaction R01067.
(8) D-Erythrose 4-phosphate + Glycerone phosphate => Sedoheptulose 1,7-bisphosphate. Sedoheptulose 1,7-bisphosphate <=> Glycerone phosphate + D-Erythrose 4-phosphate (R01829, EC 4.1.2.13). Catalysed by fructose-bisphosphate aldolase, class II: PUW59_02065.
(9) From the product of step 7: D-Erythrose 4-phosphate + D-Fructose 6-phosphate <=> Sedoheptulose 7-phosphate + D-Glyceraldehyde 3-phosphate. Sedoheptulose 7-phosphate + D-Glyceraldehyde 3-phosphate <=> D-Erythrose 4-phosphate + D-Fructose 6-phosphate (R08575, EC 2.2.1.2). Catalysed by transaldolase: PUW59_03720.
(10) From the product of step 8: Sedoheptulose 1,7-bisphosphate => Sedoheptulose 7-phosphate. Reaction R01845.
(11) Sedoheptulose 7-phosphate + D-Glyceraldehyde 3-phosphate <=> D-Ribose 5-phosphate + D-Xylulose 5-phosphate. Reaction R01641.
(12) D-Ribose 5-phosphate <=> D-Ribulose 5-phosphate. Reaction R01056.
(13) From the product of step 11: D-Xylulose 5-phosphate <=> D-Ribulose 5-phosphate. D-Ribulose 5-phosphate <=> D-Xylulose 5-phosphate (R01529, EC 5.1.3.1). Catalysed by ribulose-phosphate 3-epimerase: rpe (PUW59_05895).
(14) D-Ribulose 5-phosphate => D-Ribulose 1,5-bisphosphate. Reaction R01523.

## Pentose phosphate pathway (Pentose phosphate cycle) (module M00004, partly present)
(1) beta-D-Glucose 6-phosphate => D-Glucono-1,5-lactone 6-phosphate. beta-D-Glucose 6-phosphate + NADP+ <=> D-Glucono-1,5-lactone 6-phosphate + NADPH + H+ (R02736, EC 1.1.1.363, 1.1.1.49). Catalysed by glucose-6-phosphate 1-dehydrogenase: zwf (PUW59_01705). Alternatively: beta-D-Glucose 6-phosphate + NAD+ <=> D-Glucono-1,5-lactone 6-phosphate + NADH + H+ (R10907, EC 1.1.1.363). Catalysed by glucose-6-phosphate 1-dehydrogenase: zwf.
(2) D-Glucono-1,5-lactone 6-phosphate => 6-Phospho-D-gluconate. D-Glucono-1,5-lactone 6-phosphate + H2O <=> 6-Phospho-D-gluconate (R02035, EC 3.1.1.31). Catalysed by 6-phosphogluconolactonase: PUW59_06805.
(3) 6-Phospho-D-gluconate => D-Ribulose 5-phosphate. Reaction R01528 or R10221.
(4) D-Ribulose 5-phosphate <=> D-Xylulose 5-phosphate. Reaction R01529 (rpe), as in step 13 of module M00165.
(5) From the product of step 3: D-Ribulose 5-phosphate <=> D-Ribose 5-phosphate. Reaction R01056.
(6) D-Ribose 5-phosphate + D-Xylulose 5-phosphate <=> Sedoheptulose 7-phosphate + D-Glyceraldehyde 3-phosphate. Reaction R01641.
(7) Sedoheptulose 7-phosphate + D-Glyceraldehyde 3-phosphate <=> D-Erythrose 4-phosphate + D-Fructose 6-phosphate. Reaction R08575 (PUW59_03720), as in step 9 of module M00165.
(8) D-Erythrose 4-phosphate + D-Xylulose 5-phosphate <=> D-Fructose 6-phosphate + D-Glyceraldehyde 3-phosphate. Reaction R01067.
(9) D-Fructose 6-phosphate <=> alpha-D-Glucose 6-phosphate. Reaction R13199 (PUW59_02935), as in step 2 of module M00001.
(10) alpha-D-Glucose 6-phosphate <=> beta-D-Glucose 6-phosphate (R02739, EC 5.3.1.9). Catalysed by glucose-6-phosphate isomerase: PUW59_02935.

## Further reactions
Fumarate <=> (S)-Malate. (S)-Malate <=> Fumarate + H2O (R01082, EC 4.2.1.2). Catalysed by fumarate hydratase, class II: PUW59_04970.
Acetoacetyl-CoA <=> Acetyl-CoA. 2 Acetyl-CoA <=> CoA + Acetoacetyl-CoA (R00238, EC 2.3.1.9). Catalysed by acetyl-CoA C-acetyltransferase: PUW59_06985.
Glycine => L-Serine. 5,10-Methylenetetrahydrofolate + Glycine + H2O <=> Tetrahydrofolate + L-Serine (R00945, EC 2.1.2.1). Catalysed by glycine hydroxymethyltransferase: PUW59_07465.
Acetyl phosphate <=> Acetyl-CoA. Acetyl-CoA + Orthophosphate <=> CoA + Acetyl phosphate (R00230, EC 2.3.1.8). Catalysed by phosphate acetyltransferase: pta (PUW59_06550).
Formate + Tetrahydrofolate => 10-Formyltetrahydrofolate. Tetrahydrofolate + Formate + ATP <=> ADP + Orthophosphate + 10-Formyltetrahydrofolate (R00943, EC 6.3.4.3). Catalysed by formate--tetrahydrofolate ligase: PUW59_04035.
10-Formyltetrahydrofolate => 5,10-Methenyltetrahydrofolate. 5,10-Methenyltetrahydrofolate + H2O <=> 10-Formyltetrahydrofolate + H+ (R01655, EC 3.5.4.9). Catalysed by methylenetetrahydrofolate dehydrogenase (NADP+) / methenyltetrahydrofolate cyclohydrolase: PUW59_05970.
5,10-Methenyltetrahydrofolate => 5,10-Methylenetetrahydrofolate. 5,10-Methylenetetrahydrofolate + NADP+ <=> 5,10-Methenyltetrahydrofolate + NADPH (R01220, EC 1.5.1.5). Catalysed by methylenetetrahydrofolate dehydrogenase (NADP+) / methenyltetrahydrofolate cyclohydrolase: PUW59_05970.
2-Dehydro-3-deoxy-6-phospho-D-gluconate <=> D-Glyceraldehyde 3-phosphate + Pyruvate (R05605, EC 4.1.2.14). Catalysed by 2-dehydro-3-deoxyphosphogluconate aldolase / (4S)-4-hydroxy-2-oxoglutarate aldolase: PUW59_03760.
D-Ribose 5-phosphate <=> 5-Phospho-alpha-D-ribose 1-diphosphate. ATP + D-Ribose 5-phosphate <=> AMP + 5-Phospho-alpha-D-ribose 1-diphosphate (R01049, EC 2.7.6.1). Catalysed by ribose-phosphate pyrophosphokinase: PUW59_00705.
(S)-3-Hydroxybutanoyl-CoA <=> Acetoacetyl-CoA. (S)-3-Hydroxybutanoyl-CoA + NADP+ <=> Acetoacetyl-CoA + NADPH + H+ (R01976, EC 1.1.1.157). Catalysed by 3-hydroxybutyryl-CoA dehydrogenase: PUW59_01965.
alpha-D-Glucose 6-phosphate <=> beta-D-Fructose 6-phosphate (R02740, EC 5.3.1.9). Catalysed by glucose-6-phosphate isomerase: PUW59_02935.
L-Serine => Ammonia + Pyruvate. L-Serine <=> Pyruvate + Ammonia (R00220, EC 4.3.1.17). Catalysed by L-serine dehydratase: sdaAA (PUW59_00395).

## Modules complete in this genome
PRPP biosynthesis, ribose-5P => PRPP (M00005)
